# Cardiolipin Biosynthesis CL(16:0/22:5(4Z,7Z,10Z,13Z,16Z)/22:5(7Z,10Z,13Z,16Z,19Z)/14:0) (SMP0282294)

Organism: Mus musculus
Category: Metabolite Pathway / Metabolic

## Description
Cardiolipin (CL) is an important component of the inner mitochondrial membrane where it constitutes about 20% of the total lipid composition. It is essential for the optimal function of numerous enzymes that are involved in mitochondrial energy metabolism (Wikipedia). Cardiolipin biosynthesis occurs mainly in the mitochondria, but there also exists an alternative synthesis route for CDP-diacylglycerol that takes place in the endoplasmic reticulum. This second route may supplement this pathway. All membrane-localized enzymes are coloured dark green in the image. First, dihydroxyacetone phosphate (or glycerone phosphate) from glycolysis is used by the cytosolic enzyme glycerol-3-phosphate dehydrogenase [NAD(+)] to synthesize sn-glycerol 3-phosphate. Second, the mitochondrial outer membrane enzyme glycerol-3-phosphate acyltransferase esterifies an acyl-group to the sn-1 position of sn-glycerol 3-phosphate to form 1-acyl-sn-glycerol 3-phosphate (lysophosphatidic acid or LPA). Third, the enzyme 1-acyl-sn-glycerol-3-phosphate acyltransferase converts LPA into phosphatidic acid (PA or 1,2-diacyl-sn-glycerol 3-phosphate) by esterifying an acyl-group to the sn-2 position of the glycerol backbone. PA is then transferred to the inner mitochondrial membrane to continue cardiolipin synthesis. Fourth, magnesium-dependent phosphatidate cytidylyltransferase catalyzes the conversion of PA into CDP-diacylglycerol. Fifth, CDP-diacylglycerol--glycerol-3-phosphate 3-phosphatidyltransferase synthesizes phosphatidylglycerophosphate (PGP). Sixth, phosphatidylglycerophosphatase and protein-tyrosine phosphatase dephosphorylates PGP to form phosphatidylglycerol (PG). Last, cardiolipin synthase catalyzes the synthesis of cardiolipin by transferring a phosphatidyl group from a second CDP-diacylglycerol to PG. It requires a divalent metal cation cofactor.

## Reactions among these elements
1. Dihydroxyacetone phosphate + NADH => Glycerol 3-phosphate + NAD; catalysed by Glycerol-3-phosphate dehydrogenase [NAD(+)], cytoplasmic (Gpd1)
2. LysoPA(16:0/0:0) + Osbondoyl-CoA => PA(16:0/22:5(4Z,7Z,10Z,13Z,16Z)) + Coenzyme A; catalysed by 1-Acyl-sn-glycerol-3-phosphate acyltransferase epsilon (Agpat5)
3. Cytidine triphosphate + PA(16:0/22:5(4Z,7Z,10Z,13Z,16Z)) => Pyrophosphate + CDP-DG(16:0/22:5(4Z,7Z,10Z,13Z,16Z)); catalysed by Phosphatidate cytidylyltransferase 2 (Cds2)
4. CDP-DG(16:0/22:5(4Z,7Z,10Z,13Z,16Z)) + Glycerol 3-phosphate => PGP(16:0/22:5(4Z,7Z,10Z,13Z,16Z)) + Cytidine monophosphate; catalysed by CDP-diacylglycerol--glycerol-3-phosphate 3-phosphatidyltransferase, mitochondrial (Pgs1)

## Proteins
Glycerol-3-phosphate dehydrogenase [NAD(+)], cytoplasmic (Gpd1, P13707); Glycerol-3-phosphate dehydrogenase [NAD(+)], cytoplasmic (Gpd1, Q5DTS5); 1-Acyl-sn-glycerol-3-phosphate acyltransferase epsilon (Agpat5, Q9D1E8); 1-acyl-sn-glycerol-3-phosphate acyltransferase epsilon (Agpat5, Q8CGN6); Phosphatidate cytidylyltransferase 2 (Cds2, Q99L43); Phosphatidate cytidylyltransferase 2 (Cds2, Q6NSU1); CDP-diacylglycerol--glycerol-3-phosphate 3-phosphatidyltransferase, mitochondrial (Pgs1, Q8BHF7); CDP-diacylglycerol--glycerol-3-phosphate 3-phosphatidyltransferase, mitochondrial (Pgs1, Q8R4R7); Phosphatidylglycerophosphatase and protein-tyrosine phosphatase 1 (Ptpmt1, Q66GT5); Phosphatidylglycerophosphatase and protein-tyrosine phosphatase 1 (Ptpmt1, Q9D622); Glycerol-3-phosphate acyltransferase; Cardiolipin synthase

## Genes in the diagram
Gpam, Crls1

## Metabolites
CDP-DG(16:0/22:5(4Z,7Z,10Z,13Z,16Z)); Coenzyme A; Cytidine monophosphate; Cytidine triphosphate; Dihydroxyacetone phosphate; Glycerol 3-phosphate; Hydrogen Ion; LysoPA(16:0/0:0); NAD; NADH; Osbondoyl-CoA; PA(16:0/22:5(4Z,7Z,10Z,13Z,16Z)); PG(16:0/16:0); PGP(16:0/22:5(4Z,7Z,10Z,13Z,16Z)); Phosphate; Pyrophosphate; Water

## References
PMID 3027100, PMID 3755721, PMID 3015943, PMID 1721057, PMID 16682971, PMID 16141072